Peptide metabolism in Streptococcus thoraltensis DSM 12221
Subsystem of AGORA 1.03 Streptococcus thoraltensis DSM 12221, a genome-scale metabolic model of Streptococcus thoraltensis DSM 12221. It holds 18 reactions and 2 genes.

1. Hydrolysis of L-alanyl-L-aspartate (ALAASP1c)
   L-alanyl-L-aspartate + H2O ⇌ L-alanine + L-aspartate(1-)  (cytosol)
   Genes: g.29709.CDS.1125 or g.29709.CDS.1456

2. Hydrolysis of L-alanyl-L-glutamine (ALAGLN1c)
   L-alanyl-L-glutamine + H2O ⇌ L-alanine + L-glutamine  (cytosol)
   Genes: g.29709.CDS.1125 or g.29709.CDS.1456

3. Hydrolysis of L-alanyl-L-glutamate (ALAGLU1c)
   L-alanyl-L-glutamate + H2O ⇌ L-alanine + L-glutamate(1-)  (cytosol)
   Genes: g.29709.CDS.1125 or g.29709.CDS.1456

4. Hydrolysis of L-alanylglycine (ALAGLY1c)
   L-alanylglycine + H2O ⇌ L-alanine + Glycine  (cytosol)
   Genes: g.29709.CDS.1125 or g.29709.CDS.1456

5. Hydrolysis of L-alanyl-L-histidine (ALAHIS1c)
   L-alanyl-L-histidine + H2O ⇌ L-alanine + L-histidine  (cytosol)
   Genes: g.29709.CDS.1125 or g.29709.CDS.1456

6. Hydrolysis of L-alanyl-L-leucine (ALALEU1c)
   L-alanyl-L-leucine + H2O ⇌ L-alanine + L-leucine  (cytosol)
   Genes: g.29709.CDS.1125 or g.29709.CDS.1456

7. Hydrolysis of L-alanyl-L-threonine (ALATHR1c)
   L-alanyl-L-threonine + H2O ⇌ L-alanine + L-threonine  (cytosol)
   Genes: g.29709.CDS.1125 or g.29709.CDS.1456

8. Hydrolysis of L-methionyl-L-alanine (METALA1c)
   H2O + L-methionyl-L-alanine ⇌ L-alanine + L-methionine  (cytosol)
   Genes: g.29709.CDS.1125 or g.29709.CDS.1456

9. Hydrolysis of Glycyl-L-methionine (GLYMET1c)
   Glycyl-L-methionine + H2O ⇌ Glycine + L-methionine  (cytosol)
   Genes: g.29709.CDS.1125 or g.29709.CDS.1456

10. Hydrolysis of Glycyl-L-asparagine (GLYASN1c)
   Glycyl-L-asparagine + H2O ⇌ L-asparagine + Glycine  (cytosol)
   Genes: g.29709.CDS.1125 or g.29709.CDS.1456

11. Hydrolysis of Glycyl-L-aspartate (GLYASP1c)
   Glycyl-L-aspartate + H2O ⇌ L-aspartate(1-) + Glycine  (cytosol)
   Genes: g.29709.CDS.1125 or g.29709.CDS.1456

12. Hydrolysis of Glycyl-L-glutamine (GLYGLN1c)
   Glycyl-L-glutamine + H2O ⇌ L-glutamine + Glycine  (cytosol)
   Genes: g.29709.CDS.1125 or g.29709.CDS.1456

13. Hydrolysis of Glycyl-L-glutamate (GLYGLU1c)
   Glycyl-L-glutamate + H2O ⇌ L-glutamate(1-) + Glycine  (cytosol)
   Genes: g.29709.CDS.1125 or g.29709.CDS.1456

14. Hydrolysis of Glycylleucine (GLYLEUHYDROc), EC 3.4.11.2
   Glycylleucine + H2O ⇌ Glycine + L-leucine  (cytosol)
   Genes: g.29709.CDS.1125 or g.29709.CDS.1456

15. Hydrolysis of Glycylphenylalanine (GLYPHEHYc), EC 3.4.11.2, 3.4.13
   Glycylphenylalanine + H2O ⇌ Glycine + L-phenylalanine  (cytosol)
   Genes: g.29709.CDS.1125 or g.29709.CDS.1456

16. Hydrolysis of Prolylglycine (GLYPROPRO1c), EC 3.4.13.18
   Glycylproline + H2O ⇌ Glycine + L-proline  (cytosol)
   Genes: g.29709.CDS.1125 or g.29709.CDS.1456

17. Hydrolysis of Glycyl-L-tyrosine (GLYTYR1c)
   Glycyl-L-tyrosine + H2O ⇌ Glycine + L-tyrosine  (cytosol)
   Genes: g.29709.CDS.1125 or g.29709.CDS.1456

18. Gly-Cys aminopeptidase (AMPTASEGC)
   Gly-Cys + H2O → L-cysteine + Glycine  (cytosol)
   Genes: g.29709.CDS.1125 or g.29709.CDS.1456